chitin degradation to ethanol in Phaeodactylum tricornutum
Subsystem of 16bestgem Phaeodactylum tricornutum, a genome-scale metabolic model of Phaeodactylum tricornutum. It holds 4 reactions and 11 genes.

- chitin + H2O => chitosan + acetate in the cytosol. chitin amidohydrolase, encoded by PHATRDRAFT_40052.
- CoA + acetate + ATP <=> acetyl-CoA + diphosphate + AMP in the cytosol. acetyl-coenzyme A synthetase, encoded by (PHATRDRAFT_17720) or (PHATRDRAFT_bd645 and PHATRDRAFT_22974) or (PHATRDRAFT_20143) or (PHATRDRAFT_22974) or (PHATR_645).
- acetyl-CoA + H2O + glyoxylate => H+ + (S)-malate + CoA in the cytosol. malate synthase, encoded by PHATRDRAFT_54478.
- (S)-malate + NAD+ => NADH + pyruvate + CO2 in the cytosol. (S)-Malate:NADP+ oxidoreductase(oxaloacetate-decarboxylating), encoded by (PHATRDRAFT_23168) or (PHATRDRAFT_56501) or (PHATRDRAFT_51970) or (PHATRDRAFT_36139).

Genes: PHATRDRAFT_23168, PHATRDRAFT_56501, PHATRDRAFT_51970, PHATRDRAFT_36139, PHATRDRAFT_17720, PHATRDRAFT_bd645, PHATRDRAFT_22974, PHATRDRAFT_20143, PHATR_645, PHATRDRAFT_40052, PHATRDRAFT_54478